One subsystem of KBase model GCF_000023025.1, a genome-scale metabolic model of Teredinibacter turnerae T7901: 9 reactions and 11 genes.
The model file names no subsystems; reactions are grouped by the subsystem or pathway that their identifiers have in BiGG, VMH, KEGG or MetaCyc, so a group may be only a fragment of its pathway.

reaction | equation | compartment | EC | gene rule | PMID
maltose glucohydrolase | H2O + Maltose => 2 D-Glucose | cytosol | 3.2.1.20 | TERTU_RS06625 | -
Amylomaltase (maltotetraose) | Maltose + Maltotetraose <=> D-Glucose + Maltopentaose | cytosol | 2.4.1.25, 2.4.1.8, 3.2.1.20 | TERTU_RS04095 | -
Amylomaltase (maltopentaose) | Maltose + Maltopentaose <=> D-Glucose + Maltohexaose | cytosol | 2.4.1.25, 2.4.1.8, 3.2.1.20 | TERTU_RS04095 | -
Amylomaltase (maltotriose) | Maltose + Amylotriose <=> D-Glucose + Maltotetraose | cytosol | 2.4.1.25, 2.4.1.8, 3.2.1.20 | TERTU_RS04095 | -
cellobiose glucohydrolase | H2O + CELB => 2 beta-D-Glucose | cytosol | 3.2.1.21 | (TERTU_RS14190 and TERTU_RS20755 and TERTU_RS12545) or (TERTU_RS16640 and TERTU_RS18160) | -
Trehalose-6-phosphate phosphohydrolase | H2O + Trehalose 6-phosphate => Phosphate + TRHL | cytosol | 3.1.3.12 | TERTU_RS15975 | -
cellobiose glucohydrolase | H2O + CELB => 2 D-Glucose | cytosol | 3.2.1.21, 3.2.1.74 | TERTU_RS14190 and TERTU_RS20755 and TERTU_RS12545 | -
sucrose:phosphate alpha-D-glucosyltransferase | Phosphate + Sucrose <=> D-Fructose + Glucose-1-phosphate | cytosol | 2.4.1.7 | TERTU_RS14800 and TERTU_RS14005 | -
ATP:alpha-D-glucose-1-phosphate adenylyltransferase | ATP + Glucose-1-phosphate <=> PPi + ADPglucose | cytosol | 2.7.7.27 | TERTU_RS04115 | -

Subsystem: Starch and sucrose metabolism